iFX1469 (FengxuSysbio/Mech-GEM): Glycan biosynthesis and metabolism
Organism: an organism or community that the file does not name
33 reactions and 26 genes.

- L-alanine-D-glutamate-meso-2,6-diaminoheptanedioate-D-alanine + H2O → L-alanine-D-glutamate-meso-2,6-diaminoheptanedioate + D-Alanine in the cytoplasm. tetrapeptide L,D-carboxypeptidase, encoded by GA0070618_3751. Included by getModelFromHomology
- L-alanine-D-glutamate-meso-2,6-diaminoheptanedioate + H2O → meso-2,6-Diaminoheptanedioate + L-alanine-D-glutamate in the cytoplasm. L-alanyl-gamma-D-glutamyl-meso-diaminopimelate hydrolase, encoded by GA0070618_0084. Included by getModelFromHomology
- 2 D-Alanine + ATP → ADP + D-Alanyl-D-alanine + H+ + Phosphate in the cytoplasm. D-alanine-D-alanine ligase (EC 6.3.2.4), encoded by GA0070618_0571. Included by getModelFromHomology
- D-Alanyl-D-alanine + ATP + UDP-N-acetyl-alpha-D-muramoyl-L-alanyl-gamma-D-glutamyl-L-lysine → ADP + H+ + Phosphate + UDP-N-acetyl-alpha-D-muramoyl-L-alanyl-gamma-D-glutamyl-L-lysyl-D-alanyl-D-alanine in the cytoplasm. UDP-N-acetylmuramoyl-tripeptide--D-alanyl-D-alanine ligase (EC 6.3.2.10), encoded by GA0070618_3899. Included by getModelFromHomology
- D-Alanyl-D-alanine + ATP + UDP-N-acetylmuramoyl-L-alanyl-D-gamma-glutamyl-meso-2,6-diaminopimelate → ADP + H+ + Phosphate + UDP-N-acetylmuramoyl-L-alanyl-D-glutamyl-meso-2,6-diaminopimeloyl-D-alanyl-D-alanine in the cytoplasm. UDP-N-acetylmuramoyl-L-alanyl-D-glutamyl-meso-2,6-diaminopimeloyl-D-alanyl-D-alanine synthetase (EC 6.3.2.10), encoded by GA0070618_3899. Included by getModelFromHomology
- Undecaprenyl phosphate + UDP-N-acetylmuramoyl-L-alanyl-D-glutamyl-meso-2,6-diaminopimeloyl-D-alanyl-D-alanine ⇌ Undecaprenyl-diphospho-N-acetylmuramoyl-L-alanyl-D-glutamyl-meso-2,6-diaminopimeloyl-D-alanyl-D-alanine + UMP in the cytoplasm. phospho-N-acetylmuramoyl-pentapeptide-transferase (meso-2,6-diaminopimelate) (EC 2.7.8.13), encoded by GA0070618_3900. Included by getModelFromHomology
- UDP-N-acetyl-D-glucosamine + Undecaprenyl-diphospho-N-acetylmuramoyl-L-alanyl-D-glutamyl-meso-2,6-diaminopimeloyl-D-alanyl-D-alanine ⇌ H+ + Undecaprenyl-diphospho-N-acetylmuramoyl-(N-acetylglucosamine)-L-ala-D-glu-meso-2,6-diaminopimeloyl-D-ala-D-ala + UDP in the cytoplasm. UDP-N-acetylglucosamine-N-acetylmuramyl-(pentapeptide)pyrophosphoryl-undecaprenol N-acetylglucosamine transferase (EC 2.4.1.227), encoded by GA0070618_3902. Included by getModelFromHomology
- 2 Undecaprenyl-diphospho-N-acetylmuramoyl-(N-acetylglucosamine)-L-ala-D-glu-meso-2,6-diaminopimeloyl-D-ala-D-ala → 2 H+ + two linked disacharide pentapeptide murein units (uncrosslinked, middle of chain) + 2 Undecaprenyl diphosphate in the cytoplasm. murein polymerizing transglycosylase, encoded by GA0070618_5120 and GA0070618_3027. Included from gap-filling with RAVEN
- two linked disacharide pentapeptide murein units (uncrosslinked, middle of chain) → D-Alanine + two disacharide linked murein units, pentapeptide crosslinked tetrapeptide (A2pm->D-ala) (middle of chain) in the cytoplasm. murein crosslinking transpeptidase 1A:(A2pm->D-ala), encoded by GA0070618_5120 or ftsI or pbp2. Included from gap-filling with RAVEN
- D-Alanine + ATP + D-Lactate → ADP + D-Alanyl-D-lactate + H+ + Phosphate in the cytoplasm. D-alanine-D-lactate ligase (EC 6.1.2.1), encoded by GA0070618_0571. Included by getModelFromHomology
- H2O + two disacharide linked murein units, pentapeptide crosslinked tetrapeptide (A2pm->D-ala) (middle of chain) → D-Alanine + two disacharide linked murein units, tetrapeptide corsslinked tetrapeptide (A2pm->D-ala) (middle of chain) in the cytoplasm. murein D,D-carboxypeptidase (murein5px4p) (EC 3.4.16.4), encoded by GA0070618_2442. Included by getModelFromHomology
- H2O + two disacharide linked murein units, pentapeptide crosslinked tetrapeptide (A2pm->D-ala) (middle of chain) → two linked disacharide pentapeptide and tetrapeptide murein units (uncrosslinked, middle of chain) in the cytoplasm. murein D,D-endopeptidase (murein5px4p), no gene assigned.
- H2O + two linked disacharide pentapeptide and tetrapeptide murein units (uncrosslinked, middle of chain) → D-Alanine + two linked disacharide tetrapeptide murein units (uncrosslinked, middle of chain) in the cytoplasm. murein D,D-carboxypeptidase (murein5p4p) (EC 3.4.16.4), encoded by GA0070618_2442. Included by getModelFromHomology
- H2O + two linked disacharide pentapeptide murein units (uncrosslinked, middle of chain) → D-Alanine + two linked disacharide pentapeptide and tetrapeptide murein units (uncrosslinked, middle of chain) in the cytoplasm. murein D,D-carboxypeptidase (murein5p5p) (EC 3.4.16.4), encoded by GA0070618_2442. Included by getModelFromHomology
- H2O + Undecaprenyl diphosphate → H+ + Phosphate + Undecaprenyl phosphate in the cytoplasm. undecaprenyl-diphosphatase (EC 3.6.1.27), encoded by GA0070618_1828 or GA0070618_6121. Included by getModelFromHomology
- UDP-N-acetyl-D-glucosamine + Undecaprenyl phosphate → N-acetyl-alpha-D-glucosaminyl-phospho-ditrans,octacis-undecaprenol + UDP in the cytoplasm. undecaprenyl phosphate-N-acetyl-alpha-D-glucosamine transferase, encoded by GA0070618_3648. Included by getModelFromHomology
- N-Acetyl-D-glucosamine + ATP → N-Acetyl-D-glucosamine 6-phosphate + ADP + H+ in the cytoplasm. N-acetylglucosamine kinase (EC 2.7.1.59), encoded by GA0070618_2569. Included by getModelFromHomology
- N-Acetyl-D-glucosamine(anhydrous)N-Acetylmuramyl-tetrapeptide + H2O → D-Alanine + N-Acetyl-D-glucosamine(anhydrous)N-Acetylmuramyl-tripeptide in the cytoplasm. N-Acetyl-D-glucosamine(anhydrous)N-Acetylmuramyl-tetrapeptide L,D-carboxypeptidase, encoded by GA0070618_3751. Included by getModelFromHomology
- 1,6-anhydrous-N-Acetylmuramyl-tetrapeptide + H2O → D-Alanine + 1,6-anhydrous-N-Acetylmuramyl-tripeptide in the cytoplasm. anhydrous-N-Acetylmuramyl-tetrapeptide L,D-carboxypeptidase, encoded by GA0070618_3751. Included by getModelFromHomology
- 1,6-anhydrous-N-Acetylmuramate + ATP + H2O → N-acetylmuramate 6-phosphate + ADP + H+ in the cytoplasm. 1,6-anhydrous-N-Acetylmuramate kinase, encoded by GA0070618_0348. Included by getModelFromHomology
- DOLICHOLP + GDP-D-mannose → Dolichyl phosphate D-mannose + GDP in the cytoplasm. dolichyl-phosphate mannose synthase;dolichol phosphate mannose synthase (EC 2.4.1.83), encoded by GA0070618_5242 or GA0070618_6545. Included by getModelFromHomology
- ATP + D-glycero-beta-D-manno-heptose1-phosphate + H+ → ADP-D-glycero-beta-D-manno-heptose + Diphosphate in the cytoplasm. heptose 1-phosphate adenyltransferase (EC 2.7.7.70), encoded by GA0070618_6538. Included by getModelFromHomology
- H2O + isoprimeverose → D-Glucose + D-Xylose in the cytoplasm. isoprimeverose alpha-xylosidase (EC 3.2.1.177), encoded by GA0070618_5852. Included by getModelFromHomology
- Dodecanoyl-[acyl-carrier protein] + alpha-Kdo-(2->4)-alpha-Kdo-(2->6)-lipidIVA → acyl carrier protein + alpha-Kdo-(2->4)-alpha-Kdo-(2->6)-(lauroyl)-lipidIVA in the cytoplasm. lauroyl acyltransferase (EC 2.3.1.241), encoded by GA0070618_6506. Included by getModelFromHomology
- H2O + three disacharide linked murein units (pentapeptide crosslinked tetrapeptide (A2pm->D-ala) tetrapeptide corsslinked tetrapeptide (A2pm->D-ala)) (middle of chain) → D-Alanine + three disacharide linked murein units (tetrapeptide crosslinked tetrapeptide (A2pm->D-ala) & tetrapeptide corsslinked tetrapeptide (A2pm->D-ala)) (middle of chain) in the cytoplasm. murein D,D-carboxypeptidase (murein5px4px4p) (EC 3.4.16.4), encoded by GA0070618_2442. Included by getModelFromHomology
- H2O + two linked disacharide pentapeptide and tripeptide murein units (uncrosslinked, middle of chain) → D-Alanine + two linked disacharide tetrapeptide and tripeptide murein units (uncrosslinked, middle of chain) in the cytoplasm. murein D,D-carboxypeptidase (murein5p3p) (EC 3.4.16.4), encoded by GA0070618_2442. Included by getModelFromHomology
- Sedoheptulose 7-phosphate → D-ALPHABETA-D-HEPTOSE-7-PHOSPHATE in the cytoplasm. D-sedoheptulose 7-phosphate isomerase (EC 5.3.1.28), encoded by GA0070618_6539. Included by getModelFromHomology
- ATP + D-ALPHABETA-D-HEPTOSE-7-PHOSPHATE → ADP + D-glycero-beta-D-manno-heptose1,7-bisphosphate + H+ in the cytoplasm. heptose 7-phosphate kinase (EC 2.7.1.167), encoded by GA0070618_6538. Included by getModelFromHomology
- L-Alanine + ATP + UDP-N-acetylmuramate → ADP + H+ + Phosphate + UDP-N-acetylmuramoyl-L-alanine in the cytoplasm. UDP-N-acetylmuramoyl-L-alanine synthetase (EC 6.3.2.8), encoded by GA0070618_3903. Included by getModelFromHomology
- ATP + L-Glutamate + UDP-N-acetylmuramoyl-L-alanine → ADP + H+ + Phosphate + UDP-N-acetylmuramoyl-L-alanyl-D-glutamate in the cytoplasm. UDP-N-acetylmuramoylalanine--D-glutamate ligase (EC 6.3.2.9), encoded by murD. Included from gap-filling with RAVEN
- ATP + L-Lysine + UDP-N-acetylmuramoyl-L-alanyl-D-glutamate → ADP + H+ + Phosphate + UDP-N-acetyl-alpha-D-muramoyl-L-alanyl-gamma-D-glutamyl-L-lysine in the cytoplasm. UDP-N-acetylmuramoyl-L-alanyl-D-glutamate--lysine ligase;UDP-N-acetylmuramoyl-L-alanyl-D-glutamate--L-lysine ligase (EC 6.3.2.7), encoded by GA0070618_3898. Included by getModelFromHomology
- Farnesyl diphosphate + 8 Isopentenyl diphosphate → 8 Diphosphate + Undecaprenyl diphosphate in the cytoplasm. Undecaprenyl diphosphate synthase (EC 2.5.1.31), encoded by GA0070618_3489. Included by getModelFromHomology
- H2O + UDP-N-acetylmuramoyl-L-alanyl-D-gamma-glutamyl-meso-2,6-diaminopimelate-D-alanine → D-Alanine + UDP-N-acetylmuramoyl-L-alanyl-D-gamma-glutamyl-meso-2,6-diaminopimelate in the cytoplasm. UDP-N-acetylmuramoyl-L-alanyl-D-gamma-glutamyl-meso-2,6-diaminopimelate-D-alanine L,D-carboxypeptidase, encoded by GA0070618_3751. Included by getModelFromHomology

Genes: GA0070618_3751, GA0070618_2569, GA0070618_0571, GA0070618_0348, GA0070618_5242, GA0070618_6545, GA0070618_6538, GA0070618_5852, GA0070618_0084, GA0070618_6506, GA0070618_5120, ftsI, pbp2, GA0070618_2442, GA0070618_3027, GA0070618_3900, GA0070618_6539, GA0070618_3898, GA0070618_3902, murD, GA0070618_3903, GA0070618_1828, GA0070618_6121, GA0070618_3489, GA0070618_3899, GA0070618_3648